901.0 (lanl/friendlyNets): Histidine metabolism
Organism: Desulfovibrio piger
10 reactions and 9 genes.
The model file names no subsystems; reactions are grouped by the subsystem or pathway that their identifiers have in BiGG, VMH, KEGG or MetaCyc, so a group may be only a fragment of its pathway.

1. 1-(5-phospho-D-ribosyl)-ATP:diphosphate phospho-alpha-D-ribosyl-transferase, EC 2.4.2.17
   ATP + PRPP => Phosphoribosyl-ATP + PPi + H+  (cytosol)
   Genes: SFV74018.1

2. Phosphoribosyl-ATP pyrophosphohydrolase, EC 3.6.1.31
   H2O + Phosphoribosyl-ATP => PPi + 2 H+ + Phosphoribosyl-AMP  (cytosol)

3. 1-(5-phospho-D-ribosyl)-AMP 1,6-hydrolase, EC 3.5.4.19
   Phosphoribosyl-AMP + H2O <=> phosphoribosylformiminoaicar-phosphate  (cytosol)
   Genes: SFV74019.1

4. N-(5'-Phospho-D-ribosylformimino)-5-amino-1- (5''-phospho-D-ribosyl)-4-imidazolecarboxamide ketol-isomerase, EC 5.3.1.16
   H+ + phosphoribosylformiminoaicar-phosphate <=> phosphoribulosylformimino-AICAR-phosphate  (cytosol)
   Genes: SFV72898.1

5. Imidazole-glycerol-3-phosphate synthase, EC 2.4.2.-, 4.1.3.-, 4.3.2.10
   L-Glutamine + phosphoribulosylformimino-AICAR-phosphate => D-erythro-imidazol-glycerol-phosphate + L-Glutamate + 2 H+ + AICAR  (cytosol)
   Genes: SFV73787.1 or SFV73788.1

6. 5-Amino-2-oxopentanoate:2-oxoglutarate aminotransferase, EC 2.6.1.9
   L-Glutamate + imidazole acetol-phosphate => 2-Oxoglutarate + L-histidinol-phosphate  (cytosol)

7. L-Histidinol-phosphate phosphohydrolase, EC 3.1.3.15
   L-histidinol-phosphate + H2O => L-Histidinol + Phosphate  (cytosol)
   Genes: SFV74115.1 or SFV74034.1

8. L-Histidinol:NAD+ oxidoreductase, EC 1.1.1.23
   NAD + L-Histidinol <=> L-Histidinal + NADH + H+  (cytosol)
   Genes: SFV72003.1

9. L-Histidinal:NAD+ oxidoreductase, EC 1.1.1.23
   H2O + NAD + L-Histidinal => L-Histidine + NADH + 2 H+  (cytosol)
   Genes: SFV72003.1

10. D-erythro-1-(Imidazol-4-yl)glycerol 3-phosphate hydro-lyase, EC 4.2.1.19
   D-erythro-imidazol-glycerol-phosphate => imidazole acetol-phosphate + H2O  (cytosol)
   Genes: SFV72896.1